One subsystem of Lactobacillus sunkii DSM 19904 (Tjmoutinho/Lactobacillus), a genome-scale metabolic model of Lentilactobacillus sunkii DSM 19904: 13 reactions and 4 genes.
The model file names no subsystems; reactions are grouped by the subsystem or pathway that their identifiers have in BiGG, VMH, KEGG or MetaCyc, so a group may be only a fragment of its pathway.

reaction | equation | compartment | EC | gene rule | PMID
(S)-3-Hydroxyhexadecanoyl-CoA:NAD+ oxidoreductase | NAD + (S)-3-Hydroxyhexadecanoyl-CoA ⇌ NADH + H+ + 3-Oxopalmitoyl-CoA | cytosol | 1.1.1.211, 1.1.1.35 | (1423808_._3_._peg_._1545 or 1423808_._3_._peg_._2406 or 1423808_._3_._peg_._2515) or (1423808_._3_._peg_._1545 or 1423808_._3_._peg_._2406 or 1423808_._3_._peg_._2515) | -
myristoyl-CoA:acetylCoA C-myristoyltransferase | Acetyl-CoA + Myristoyl-CoA ⇌ CoA + 3-Oxopalmitoyl-CoA | cytosol | 2.3.1.155, 2.3.1.16 | 1423808_._3_._peg_._886 | -
Hexanoyl-CoA:acetyl-CoA C-acyltransferase | Acetyl-CoA + Hexanoyl-CoA ⇌ CoA + 3-Oxooctanoyl-CoA | cytosol | 2.3.1.16 | 1423808_._3_._peg_._886 | -
(S)-Hydroxyoctanoyl-CoA:NAD+ oxidoreductase | NAD + (S)-Hydroxyoctanoyl-CoA ⇌ NADH + H+ + 3-Oxooctanoyl-CoA | cytosol | 1.1.1.211, 1.1.1.35 | (1423808_._3_._peg_._1545 or 1423808_._3_._peg_._2406 or 1423808_._3_._peg_._2515) or (1423808_._3_._peg_._1545 or 1423808_._3_._peg_._2406 or 1423808_._3_._peg_._2515) | -
(S)-3-Hydroxytetradecanoyl-CoA:NAD+ oxidoreductase | NAD + (S)-3-Hydroxytetradecanoyl-CoA ⇌ NADH + H+ + 3-Oxotetradecanoyl-CoA | cytosol | 1.1.1.211, 1.1.1.35 | (1423808_._3_._peg_._1545 or 1423808_._3_._peg_._2406 or 1423808_._3_._peg_._2515) or (1423808_._3_._peg_._1545 or 1423808_._3_._peg_._2406 or 1423808_._3_._peg_._2515) | -
Lauroyl-CoA:acetyl-CoA C-acyltransferase | Acetyl-CoA + Lauroyl-CoA ⇌ CoA + 3-Oxotetradecanoyl-CoA | cytosol | 2.3.1.16 | 1423808_._3_._peg_._886 | -
(S)-Hydroxydecanoyl-CoA:NAD+ oxidoreductase | NAD + (S)-Hydroxydecanoyl-CoA ⇌ NADH + H+ + 3-Oxodecanoyl-CoA | cytosol | 1.1.1.211, 1.1.1.35 | (1423808_._3_._peg_._1545 or 1423808_._3_._peg_._2406 or 1423808_._3_._peg_._2515) or (1423808_._3_._peg_._1545 or 1423808_._3_._peg_._2406 or 1423808_._3_._peg_._2515) | -
Octanoyl-CoA:acetyl-CoA C-acyltransferase | Acetyl-CoA + Octanoyl-CoA ⇌ CoA + 3-Oxodecanoyl-CoA | cytosol | 2.3.1.16 | 1423808_._3_._peg_._886 | -
Decanoyl-CoA:acetyl-CoA C-acyltransferase | Acetyl-CoA + Decanoyl-CoA ⇌ CoA + 3-Oxododecanoyl-CoA | cytosol | 2.3.1.16 | 1423808_._3_._peg_._886 | -
(S)-3-Hydroxydodecanoyl-CoA:NAD+ oxidoreductase | NAD + (S)-3-Hydroxydodecanoyl-CoA ⇌ NADH + H+ + 3-Oxododecanoyl-CoA | cytosol | 1.1.1.211, 1.1.1.35 | (1423808_._3_._peg_._1545 or 1423808_._3_._peg_._2406 or 1423808_._3_._peg_._2515) or (1423808_._3_._peg_._1545 or 1423808_._3_._peg_._2406 or 1423808_._3_._peg_._2515) | -
(3S)-3-Hydroxyacyl-CoA:NAD+ oxidoreductase | NAD + (S)-3-Hydroxyacyl-CoA ⇌ NADH + H+ + 3-Oxoacyl-CoA | cytosol | 1.1.1.-, 1.1.1.211, 1.1.1.35 | 1423808_._3_._peg_._1545 or 1423808_._3_._peg_._2406 or 1423808_._3_._peg_._2515 | -
(S)-Hydroxyhexanoyl-CoA:NAD+ oxidoreductase | NAD + (S)-Hydroxyhexanoyl-CoA ⇌ NADH + H+ + 3-Oxohexanoyl-CoA | cytosol | 1.1.1.211, 1.1.1.35 | (1423808_._3_._peg_._1545 or 1423808_._3_._peg_._2406 or 1423808_._3_._peg_._2515) or (1423808_._3_._peg_._1545 or 1423808_._3_._peg_._2406 or 1423808_._3_._peg_._2515) | -
butanoyl-CoA:acetyl-CoA C-butanoyltransferase | Acetyl-CoA + Butyryl-CoA ⇌ CoA + 3-Oxohexanoyl-CoA | cytosol | 2.3.1.16, 2.3.1.9 | 1423808_._3_._peg_._886 or 1423808_._3_._peg_._886 | -

Genes: 1423808_._3_._peg_._1545, 1423808_._3_._peg_._2406, 1423808_._3_._peg_._2515, 1423808_._3_._peg_._886

Subsystem: Fatty acid elongation